One subsystem of Nostoc-punctiforme (paromita98/RECONSTRUCTION-OF-GENOME-SCALE-METABOLIC-MODEL), a genome-scale metabolic model of Nostoc punctiforme: 19 reactions.

1. Succinyl-CoA:acetyl-CoA C-acyltransferase, EC 2.3.1.16
   CoA + 3-Oxoadipyl-CoA -> Acetyl-CoA + Succinyl-CoA  (cytosol)

2. acetyl-CoA:propanoyl-CoA 2-C-acetyltransferase, EC 2.3.1.16
   Acetyl-CoA + Propionyl-CoA <-> CoA + 2-Methylacetoacetyl-CoA  (cytosol)

3. butanoyl-CoA:acetyl-CoA C-butanoyltransferase, EC 2.3.1.16
   Acetyl-CoA + Butyryl-CoA <-> CoA + 3-Oxohexanoyl-CoA  (cytosol)

4. Octanoyl-CoA:acetyl-CoA C-acyltransferase, EC 2.3.1.16
   Acetyl-CoA + Octanoyl-CoA <-> CoA + 3-Oxodecanoyl-CoA  (cytosol)

5. myristoyl-CoA:acetylCoA C-myristoyltransferase, EC 2.3.1.16
   Acetyl-CoA + Myristoyl-CoA <-> CoA + 3-Oxopalmitoyl-CoA  (cytosol)

6. Decanoyl-CoA:acetyl-CoA C-acyltransferase, EC 2.3.1.16
   Acetyl-CoA + Decanoyl-CoA <-> CoA + 3-Oxododecanoyl-CoA  (cytosol)

7. Hexanoyl-CoA:acetyl-CoA C-acyltransferase, EC 2.3.1.16
   Acetyl-CoA + Hexanoyl-CoA <-> CoA + 3-Oxooctanoyl-CoA  (cytosol)

8. rxn03796, EC 2.3.1.16
   CoA + Benzoyl acetyl-CoA <-> H+ + Acetyl-CoA + Benzoyl-CoA  (cytosol)

9. Acyl-CoA:acetyl-CoA C-acyltransferase, EC 2.3.1.16
   Acetyl-CoA + Acyl-CoA <-> CoA + 3-Oxoacyl-CoA  (cytosol)

10. Lauroyl-CoA:acetyl-CoA C-acyltransferase, EC 2.3.1.16
   Acetyl-CoA + Lauroyl-CoA <-> CoA + 3-Oxotetradecanoyl-CoA  (cytosol)

11. rxn07681, EC 2.3.1.16
   Acetyl-CoA + OPC6-CoA <-> CoA + 3-Oxo-OPC8-CoA  (cytosol)

12. rxn07685, EC 2.3.1.16
   Acetyl-CoA + OPC4-CoA <-> CoA + 3-Oxo-OPC6-CoA  (cytosol)

13. rxn07689, EC 2.3.1.16
   Acetyl-CoA + (+)-7-Isojasmonic acid CoA <-> CoA + 3-Oxo-OPC4-CoA  (cytosol)

14. rxn07727, EC 2.3.1.16
   Acetyl-CoA + (4Z,7Z,10Z,13Z,16Z,19Z)-Docosahexaenoyl-CoA <-> CoA + (6Z,9Z,12Z,15Z,18Z,21Z)-3-Oxotetracosahexa-6,9,12,15,18,21-enoyl-CoA  (cytosol)

15. rxn07743, EC 2.3.1.16
   Acetyl-CoA + (4Z,7Z,10Z,13Z,16Z)-Docosapentaenoyl-CoA <-> CoA + (6Z,9Z,12Z,15Z,18Z)-3-Oxotetracosapenta-6,9,12,15,18-enoyl-CoA  (cytosol)

16. 7-methyl-3-oxo-6-octenoyl-CoA:acetyl-CoA C-acyltransferase, EC 2.3.1.16
   CoA + 7-Methyl-3-oxo-6-octenoyl-CoA <-> Acetyl-CoA + 5-Methylhex-4-enoyl-CoA  (cytosol)

17. 3-methylcrotonyl-CoA:acetyl-CoA C-acyltransferase, EC 2.3.1.16
   CoA + 5-Methyl-3-oxo-4-hexenoyl-CoA <-> H+ + Acetyl-CoA + Dimethylacryloyl-CoA  (cytosol)

18. acetyl-CoA C-acyltransferase, putative / 3-ketoacyl-CoA thiolase, putative, EC 2.3.1.16
   CoA + 3alpha,7alpha-Dihydroxy-5beta-24-oxocholestanoyl-CoA -> Propionyl-CoA + Chenodeoxyglycocholoyl-CoA  (cytosol)

19. 3-ketoacyl-CoA thiolase, EC 2.3.1.16
   CoA + 3-Oxostearoyl-CoA -> H+ + Acetyl-CoA + Palmitoyl-CoA  (cytosol)

Subsystem: 10-trans-heptadecenoyl-CoA degradation (MFE-dependent, yeast)